Peptide metabolism in Streptococcus mutans TCI 51
Subsystem of AGORA2 Streptococcus mutans TCI 51, a genome-scale metabolic model of Streptococcus mutans TCI 51, version 2.01. It holds 18 reactions and 3 genes.

- L-alanyl-L-aspartate + H2O ⇌ L-alanine + L-aspartate in the cytosol. Hydrolysis of L-alanyl-L-aspartate (EC 3.4.11.23), encoded by (WP_002262966.1 or K55_RS0106995) or K55_RS0108335. MetaNetX MNXR63966.
- L-alanyl-L-glutamine + H2O ⇌ L-alanine + L-glutamine in the cytosol. Hydrolysis of L-alanyl-L-glutamine (EC 3.4.11.23), encoded by (K55_RS0106995 or WP_002262966.1) or K55_RS0108335. MetaNetX MNXR63967.
- L-alanyl-L-glutamate + H2O ⇌ L-alanine + L-glutamate in the cytosol. Hydrolysis of L-alanyl-L-glutamate (EC 3.4.11.23), encoded by (WP_002262966.1 or K55_RS0106995) or K55_RS0108335. MetaNetX MNXR46338.
- L-alanylglycine + H2O ⇌ L-alanine + Glycine in the cytosol. Hydrolysis of L-alanylglycine (EC 3.4.11.23), encoded by (K55_RS0106995 or WP_002262966.1) or K55_RS0108335. MetaNetX MNXR63968.
- L-alanyl-L-histidine + H2O ⇌ L-alanine + L-histidine in the cytosol. Hydrolysis of L-alanyl-L-histidine (EC 3.4.11.23), encoded by (K55_RS0106995 or WP_002262966.1) or K55_RS0108335. MetaNetX MNXR63969.
- L-alanyl-L-leucine + H2O ⇌ L-alanine + L-leucine in the cytosol. Hydrolysis of L-alanyl-L-leucine (EC 3.4.11.23), encoded by (K55_RS0106995 or WP_002262966.1) or K55_RS0108335. MetaNetX MNXR14387.
- L-alanyl-L-threonine + H2O ⇌ L-alanine + L-threonine in the cytosol. Hydrolysis of L-alanyl-L-threonine (EC 3.4.11.23), encoded by (WP_002262966.1 or K55_RS0106995) or K55_RS0108335. MetaNetX MNXR80879.
- H2O + L-methionyl-L-alanine ⇌ L-alanine + L-methionine in the cytosol. Hydrolysis of L-methionyl-L-alanine (EC 3.4.11.23), encoded by (WP_002262966.1 or K55_RS0106995) or K55_RS0108335. MetaNetX MNXR80876.
- Glycyl-L-methionine + H2O ⇌ Glycine + L-methionine in the cytosol. Hydrolysis of Glycyl-L-methionine (EC 3.4.11.23), encoded by (K55_RS0106995 or WP_002262966.1) or K55_RS0108335. MetaNetX MNXR63965.
- Glycyl-L-asparagine + H2O ⇌ L-asparagine + Glycine in the cytosol. Hydrolysis of Glycyl-L-asparagine (EC 3.4.11.23), encoded by (K55_RS0106995 or WP_002262966.1) or K55_RS0108335. MetaNetX MNXR63971.
- Glycyl-L-aspartate + H2O ⇌ L-aspartate + Glycine in the cytosol. Hydrolysis of Glycyl-L-aspartate (EC 3.4.11.23), encoded by (K55_RS0106995 or WP_002262966.1) or K55_RS0108335. MetaNetX MNXR63975.
- Glycyl-L-glutamine + H2O ⇌ L-glutamine + Glycine in the cytosol. Hydrolysis of Glycyl-L-glutamine (EC 3.4.11.23), encoded by (K55_RS0106995 or WP_002262966.1) or K55_RS0108335. MetaNetX MNXR63972.
- Glycyl-L-glutamate + H2O ⇌ L-glutamate + Glycine in the cytosol. Hydrolysis of Glycyl-L-glutamate (EC 3.4.11.23), encoded by (K55_RS0106995 or WP_002262966.1) or K55_RS0108335. MetaNetX MNXR63973.
- Glycylleucine + H2O ⇌ Glycine + L-leucine in the cytosol. Hydrolysis of Glycylleucine (EC 3.4.11.2), encoded by (K55_RS0106995 or WP_002262966.1) or K55_RS0108335. MetaNetX MNXR100349.
- Glycylphenylalanine + H2O ⇌ Glycine + L-phenylalanine in the cytosol. Hydrolysis of Glycylphenylalanine (EC 3.4.11.2), encoded by (K55_RS0106995 or WP_002262966.1) or K55_RS0108335. MetaNetX MNXR100357.
- Glycylproline + H2O ⇌ Glycine + L-proline in the cytosol. Hydrolysis of Prolylglycine (EC 3.4.13.18), encoded by (WP_002262966.1 or K55_RS0106995) or K55_RS0108335. MetaNetX MNXR100360.
- Glycyl-L-tyrosine + H2O ⇌ Glycine + L-tyrosine in the cytosol. Hydrolysis of Glycyl-L-tyrosine (EC 3.4.11.23), encoded by (WP_002262966.1 or K55_RS0106995) or K55_RS0108335. MetaNetX MNXR29607.
- Gly-Cys + H2O → L-cysteine + Glycine in the cytosol. Gly-Cys aminopeptidase, encoded by (K55_RS0106995 or WP_002262966.1) or K55_RS0108335. MetaNetX MNXR29604.